A KEGG organism pathway
Organism: Shewanella putrefaciens 200 (Prokaryotes > Bacteria > other Gammaproteobacteria > Shewanella)
The steps and any description are KEGG's general ones. This genome's genes are matched to them by orthology.

Reaction sequence 1
1. GTP => 2,5-Diamino-6-(5-phospho-D-ribosylamino)pyrimidin-4(3H)-one. GTP + 4 H2O <=> Formate + 2,5-Diamino-6-(5-phospho-D-ribosylamino)pyrimidin-4(3H)-one + 2 Orthophosphate (R00425, EC 3.5.4.25). Catalysed by GTP cyclohydrolase II: Sput200_1560; 3,4-dihydroxy 2-butanone 4-phosphate synthase / GTP cyclohydrolase II: Sput200_2914.
2. 2,5-Diamino-6-(5-phospho-D-ribosylamino)pyrimidin-4(3H)-one => 5-Amino-6-(5'-phosphoribosylamino)uracil. 2,5-Diamino-6-(5-phospho-D-ribosylamino)pyrimidin-4(3H)-one + H2O <=> 5-Amino-6-(5'-phosphoribosylamino)uracil + Ammonia (R03459, EC 3.5.4.26). Catalysed by diaminohydroxyphosphoribosylaminopyrimidine deaminase / 5-amino-6-(5-phosphoribosylamino)uracil reductase: Sput200_2916.
3. 5-Amino-6-(5'-phosphoribosylamino)uracil => 5-Amino-6-(5'-phospho-D-ribitylamino)uracil. 5-Amino-6-(5'-phospho-D-ribitylamino)uracil + NADP+ <=> 5-Amino-6-(5'-phosphoribosylamino)uracil + NADPH + H+ (R03458, EC 1.1.1.193). Catalysed by diaminohydroxyphosphoribosylaminopyrimidine deaminase / 5-amino-6-(5-phosphoribosylamino)uracil reductase: Sput200_2916.
4. 5-Amino-6-(5'-phospho-D-ribitylamino)uracil => 5-Amino-6-(1-D-ribitylamino)uracil. 5-Amino-6-(5'-phospho-D-ribitylamino)uracil + H2O <=> 5-Amino-6-(1-D-ribitylamino)uracil + Orthophosphate (R07280, EC 3.1.3.104). Catalysed by FMN hydrolase / 5-amino-6-(5-phospho-D-ribitylamino)uracil phosphatase: Sput200_3593.
5. New starting compound: D-Ribulose 5-phosphate => L-3,4-Dihydroxybutan-2-one 4-phosphate. D-Ribulose 5-phosphate <=> L-3,4-Dihydroxybutan-2-one 4-phosphate + Formate (R07281, EC 4.1.99.12). Catalysed by 3,4-dihydroxy 2-butanone 4-phosphate synthase: Sput200_4117; 3,4-dihydroxy 2-butanone 4-phosphate synthase / GTP cyclohydrolase II: Sput200_2914.
6. 5-Amino-6-(1-D-ribitylamino)uracil + L-3,4-Dihydroxybutan-2-one 4-phosphate => 6,7-Dimethyl-8-(D-ribityl)lumazine. 5-Amino-6-(1-D-ribitylamino)uracil + L-3,4-Dihydroxybutan-2-one 4-phosphate <=> 6,7-Dimethyl-8-(D-ribityl)lumazine + 2 H2O + Orthophosphate (R04457, EC 2.5.1.78). Catalysed by 6,7-dimethyl-8-ribityllumazine synthase: Sput200_2913.
7. 6,7-Dimethyl-8-(D-ribityl)lumazine => Riboflavin. 2 6,7-Dimethyl-8-(D-ribityl)lumazine <=> Riboflavin + 5-Amino-6-(1-D-ribitylamino)uracil (R00066, EC 2.5.1.9). Catalysed by riboflavin synthase: Sput200_2915, Sput200_1989.
8. Riboflavin => FMN. ATP + Riboflavin <=> ADP + FMN (R00549, EC 2.7.1.26). Catalysed by riboflavin kinase / FMN adenylyltransferase: Sput200_1058.
9. FMN => FAD. ATP + FMN <=> Diphosphate + FAD (R00161, EC 2.7.7.2). Catalysed by riboflavin kinase / FMN adenylyltransferase: Sput200_1058.

Further reactions
FMN => Riboflavin. FMN + H2O <=> Riboflavin + Orthophosphate (R00548, EC 3.1.3.102). Catalysed by FMN hydrolase / 5-amino-6-(5-phospho-D-ribitylamino)uracil phosphatase: Sput200_3593.
Riboflavin => Reduced riboflavin. Reduced riboflavin + NADP+ <=> Riboflavin + NADPH + H+ (R05707, EC 1.5.1.41). Catalysed by NAD(P)H-flavin reductase: Sput200_3479.
FMN => Reduced FMN. Reduced FMN + NAD+ <=> FMN + NADH + H+ (R05705, EC 1.5.1.41). Catalysed by NAD(P)H-flavin reductase: Sput200_3479.
Dimethylallyl phosphate + Reduced FMN => Prenylated FMNH2. Dimethylallyl phosphate + Reduced FMN <=> Prenylated FMNH2 + Orthophosphate (R11225, EC 2.5.1.129). Catalysed by flavin prenyltransferase: Sput200_0819.
Riboflavin => Reduced riboflavin. Reduced riboflavin + NAD+ <=> Riboflavin + NADH + H+ (R09750, EC 1.5.1.41). Catalysed by NAD(P)H-flavin reductase: Sput200_3479.
Dimethylallyl diphosphate => Dimethylallyl phosphate. Dimethylallyl diphosphate + H2O <=> Dimethylallyl phosphate + Orthophosphate (R12896, EC 3.6.1.-). Catalysed by ADP-ribose diphosphatase: Sput200_0698; phosphatase NudJ: Sput200_2255.

The pathway described above: Riboflavin metabolism - Shewanella putrefaciens 200
KEGG pathway shp00740
Class: Metabolism > Metabolism of cofactors and vitamins

Modules complete in this genome
Riboflavin biosynthesis, plants and bacteria, GTP => riboflavin/FMN/FAD (M00125)
